Fatty acid metabolism - Danio aesculapii (panther danio)
KEGG pathway daes01212
Organism: Danio aesculapii (panther danio) (Eukaryotes > Animals > Fishes > Cypriniformes)
Projected from a reference pathway through KEGG orthologs, so not all of it need apply to this organism.
Only part of this genome's gene assignments is listed here.
Class: Pathway map

Fatty acid biosynthesis, elongation (module M00083, complete in this genome):
1. Acetyl-[acyl-carrier protein] + Malonyl-[acyl-carrier protein] => Acetoacetyl-[acp]. Acetyl-[acyl-carrier protein] + Malonyl-[acyl-carrier protein] <=> Acetoacetyl-[acp] + CO2 + Acyl-carrier protein (R04355, EC 2.3.1.179, 2.3.1.85). Catalysed by fatty acid synthase, animal type: fasn (130238978); 3-oxoacyl-[acyl-carrier-protein] synthase II: oxsm (130246978).
2. Acetoacetyl-[acp] => (3R)-3-Hydroxybutanoyl-[acyl-carrier protein]. (3R)-3-Hydroxybutanoyl-[acyl-carrier protein] + NADP+ <=> Acetoacetyl-[acp] + NADPH + H+ (R04533, EC 2.3.1.85). Catalysed by fatty acid synthase, animal type: fasn.
3. (3R)-3-Hydroxybutanoyl-[acyl-carrier protein] => But-2-enoyl-[acyl-carrier protein]. (3R)-3-Hydroxybutanoyl-[acyl-carrier protein] <=> But-2-enoyl-[acyl-carrier protein] + H2O (R04428, EC 2.3.1.85). Catalysed by fatty acid synthase, animal type: fasn.
4. But-2-enoyl-[acyl-carrier protein] => Butyryl-[acp]. Butyryl-[acp] + NADP+ <=> But-2-enoyl-[acyl-carrier protein] + NADPH + H+ (R04430, EC 2.3.1.85, 1.3.1.-). Catalysed by fatty acid synthase, animal type: fasn; mitochondrial enoyl-[acyl-carrier protein] reductase / trans-2-enoyl-CoA reductase: mecr (130220207), 130247351.
5. Butyryl-[acp] + Malonyl-[acyl-carrier protein] => 3-Oxohexanoyl-[acp]. Butyryl-[acp] + Malonyl-[acyl-carrier protein] <=> 3-Oxohexanoyl-[acp] + CO2 + Acyl-carrier protein (R04952, EC 2.3.1.179, 2.3.1.85). Catalysed by fatty acid synthase, animal type: fasn; 3-oxoacyl-[acyl-carrier-protein] synthase II: oxsm.
6. 3-Oxohexanoyl-[acp] => (3R)-3-Hydroxyhexanoyl-[acyl-carrier protein]. (3R)-3-Hydroxyhexanoyl-[acyl-carrier protein] + NADP+ <=> 3-Oxohexanoyl-[acp] + NADPH + H+ (R04953, EC 2.3.1.85). Catalysed by fatty acid synthase, animal type: fasn.
7. (3R)-3-Hydroxyhexanoyl-[acyl-carrier protein] => trans-Hex-2-enoyl-[acp]. (3R)-3-Hydroxyhexanoyl-[acyl-carrier protein] <=> trans-Hex-2-enoyl-[acp] + H2O (R04954, EC 2.3.1.85). Catalysed by fatty acid synthase, animal type: fasn.
8. trans-Hex-2-enoyl-[acp] => Hexanoyl-[acp]. Hexanoyl-[acp] + NADP+ <=> trans-Hex-2-enoyl-[acp] + NADPH + H+ (R04956, EC 2.3.1.85, 1.3.1.-). Catalysed by fatty acid synthase, animal type: fasn; mitochondrial enoyl-[acyl-carrier protein] reductase / trans-2-enoyl-CoA reductase: mecr, 130247351.
9. Hexanoyl-[acp] + Malonyl-[acyl-carrier protein] => 3-Oxooctanoyl-[acp]. Hexanoyl-[acp] + Malonyl-[acyl-carrier protein] <=> 3-Oxooctanoyl-[acp] + CO2 + Acyl-carrier protein (R04957, EC 2.3.1.179, 2.3.1.85). Catalysed by fatty acid synthase, animal type: fasn; 3-oxoacyl-[acyl-carrier-protein] synthase II: oxsm.
10. 3-Oxooctanoyl-[acp] => (3R)-3-Hydroxyoctanoyl-[acyl-carrier protein]. (3R)-3-Hydroxyoctanoyl-[acyl-carrier protein] + NADP+ <=> 3-Oxooctanoyl-[acp] + NADPH + H+ (R04536, EC 2.3.1.85). Catalysed by fatty acid synthase, animal type: fasn.
11. (3R)-3-Hydroxyoctanoyl-[acyl-carrier protein] => trans-Oct-2-enoyl-[acp]. (3R)-3-Hydroxyoctanoyl-[acyl-carrier protein] <=> trans-Oct-2-enoyl-[acp] + H2O (R04537, EC 2.3.1.85). Catalysed by fatty acid synthase, animal type: fasn.
12. trans-Oct-2-enoyl-[acp] => Octanoyl-[acp]. Octanoyl-[acp] + NADP+ <=> trans-Oct-2-enoyl-[acp] + NADPH + H+ (R04959, EC 2.3.1.85, 1.3.1.-). Catalysed by fatty acid synthase, animal type: fasn; mitochondrial enoyl-[acyl-carrier protein] reductase / trans-2-enoyl-CoA reductase: mecr, 130247351.
13. Octanoyl-[acp] + Malonyl-[acyl-carrier protein] => 3-Oxodecanoyl-[acp]. Octanoyl-[acp] + Malonyl-[acyl-carrier protein] <=> 3-Oxodecanoyl-[acp] + CO2 + Acyl-carrier protein (R04960, EC 2.3.1.179, 2.3.1.85). Catalysed by fatty acid synthase, animal type: fasn; 3-oxoacyl-[acyl-carrier-protein] synthase II: oxsm.
14. 3-Oxodecanoyl-[acp] => (3R)-3-Hydroxydecanoyl-[acyl-carrier protein]. (3R)-3-Hydroxydecanoyl-[acyl-carrier protein] + NADP+ <=> 3-Oxodecanoyl-[acp] + NADPH (R04534, EC 2.3.1.85). Catalysed by fatty acid synthase, animal type: fasn.
15. (3R)-3-Hydroxydecanoyl-[acyl-carrier protein] => trans-Dec-2-enoyl-[acp]. (3R)-3-Hydroxydecanoyl-[acyl-carrier protein] <=> trans-Dec-2-enoyl-[acp] + H2O (R04535, EC 2.3.1.85). Catalysed by fatty acid synthase, animal type: fasn.
16. trans-Dec-2-enoyl-[acp] => Decanoyl-[acp]. Decanoyl-[acp] + NADP+ <=> trans-Dec-2-enoyl-[acp] + NADPH + H+ (R04962, EC 2.3.1.85, 1.3.1.-). Catalysed by fatty acid synthase, animal type: fasn; mitochondrial enoyl-[acyl-carrier protein] reductase / trans-2-enoyl-CoA reductase: mecr, 130247351.
17. Decanoyl-[acp] + Malonyl-[acyl-carrier protein] => 3-Oxododecanoyl-[acp]. Decanoyl-[acp] + Malonyl-[acyl-carrier protein] <=> 3-Oxododecanoyl-[acp] + CO2 + Acyl-carrier protein (R04963, EC 2.3.1.179, 2.3.1.85). Catalysed by fatty acid synthase, animal type: fasn; 3-oxoacyl-[acyl-carrier-protein] synthase II: oxsm.
18. 3-Oxododecanoyl-[acp] => (3R)-3-Hydroxydodecanoyl-[acyl-carrier protein]. (3R)-3-Hydroxydodecanoyl-[acyl-carrier protein] + NADP+ <=> 3-Oxododecanoyl-[acp] + NADPH + H+ (R04964, EC 2.3.1.85). Catalysed by fatty acid synthase, animal type: fasn.
19. (3R)-3-Hydroxydodecanoyl-[acyl-carrier protein] => trans-Dodec-2-enoyl-[acp]. (3R)-3-Hydroxydodecanoyl-[acyl-carrier protein] <=> trans-Dodec-2-enoyl-[acp] + H2O (R04965, EC 2.3.1.85). Catalysed by fatty acid synthase, animal type: fasn.
20. trans-Dodec-2-enoyl-[acp] => Dodecanoyl-[acyl-carrier protein]. Dodecanoyl-[acyl-carrier protein] + NADP+ <=> trans-Dodec-2-enoyl-[acp] + NADPH + H+ (R04725, EC 2.3.1.85, 1.3.1.-). Catalysed by fatty acid synthase, animal type: fasn; mitochondrial enoyl-[acyl-carrier protein] reductase / trans-2-enoyl-CoA reductase: mecr, 130247351.
21. Dodecanoyl-[acyl-carrier protein] + Malonyl-[acyl-carrier protein] => 3-Oxotetradecanoyl-[acp]. Dodecanoyl-[acyl-carrier protein] + Malonyl-[acyl-carrier protein] <=> 3-Oxotetradecanoyl-[acp] + CO2 + Acyl-carrier protein (R04726, EC 2.3.1.179, 2.3.1.85). Catalysed by fatty acid synthase, animal type: fasn; 3-oxoacyl-[acyl-carrier-protein] synthase II: oxsm.
22. 3-Oxotetradecanoyl-[acp] => (3R)-3-Hydroxytetradecanoyl-[acyl-carrier protein]. (3R)-3-Hydroxytetradecanoyl-[acyl-carrier protein] + NADP+ <=> 3-Oxotetradecanoyl-[acp] + NADPH + H+ (R04566, EC 2.3.1.85). Catalysed by fatty acid synthase, animal type: fasn.
23. (3R)-3-Hydroxytetradecanoyl-[acyl-carrier protein] => trans-Tetradec-2-enoyl-[acp]. (3R)-3-Hydroxytetradecanoyl-[acyl-carrier protein] <=> trans-Tetradec-2-enoyl-[acp] + H2O (R04568, EC 2.3.1.85). Catalysed by fatty acid synthase, animal type: fasn.
24. trans-Tetradec-2-enoyl-[acp] => Tetradecanoyl-[acp]. Tetradecanoyl-[acp] + NADP+ <=> trans-Tetradec-2-enoyl-[acp] + NADPH + H+ (R04967, EC 2.3.1.85, 1.3.1.-). Catalysed by fatty acid synthase, animal type: fasn; mitochondrial enoyl-[acyl-carrier protein] reductase / trans-2-enoyl-CoA reductase: mecr, 130247351.
25. Tetradecanoyl-[acp] + Malonyl-[acyl-carrier protein] => 3-Oxohexadecanoyl-[acp]. Tetradecanoyl-[acp] + Malonyl-[acyl-carrier protein] <=> 3-Oxohexadecanoyl-[acp] + CO2 + Acyl-carrier protein (R04968, EC 2.3.1.179, 2.3.1.85). Catalysed by fatty acid synthase, animal type: fasn; 3-oxoacyl-[acyl-carrier-protein] synthase II: oxsm.
26. 3-Oxohexadecanoyl-[acp] => (3R)-3-Hydroxypalmitoyl-[acyl-carrier protein]. (3R)-3-Hydroxypalmitoyl-[acyl-carrier protein] + NADP+ <=> 3-Oxohexadecanoyl-[acp] + NADPH + H+ (R04543, EC 2.3.1.85). Catalysed by fatty acid synthase, animal type: fasn.
27. (3R)-3-Hydroxypalmitoyl-[acyl-carrier protein] => trans-Hexadec-2-enoyl-[acp]. (3R)-3-Hydroxypalmitoyl-[acyl-carrier protein] <=> trans-Hexadec-2-enoyl-[acp] + H2O (R04544, EC 2.3.1.85). Catalysed by fatty acid synthase, animal type: fasn.
28. trans-Hexadec-2-enoyl-[acp] => Hexadecanoyl-[acp]. Hexadecanoyl-[acp] + NADP+ <=> trans-Hexadec-2-enoyl-[acp] + NADPH + H+ (R04970, EC 2.3.1.85, 1.3.1.-). Catalysed by fatty acid synthase, animal type: fasn; mitochondrial enoyl-[acyl-carrier protein] reductase / trans-2-enoyl-CoA reductase: mecr, 130247351.

beta-Oxidation (module M00087, complete in this genome):
1. Palmitoyl-CoA => trans-Hexadec-2-enoyl-CoA. Palmitoyl-CoA + FAD <=> trans-Hexadec-2-enoyl-CoA + FADH2 (R01279, EC 1.3.3.6, 1.3.8.7, 1.3.8.9). Catalysed by acyl-CoA oxidase: 130230653, acox3 (130232399); acyl-CoA dehydrogenase: acadm (130243877); very long chain acyl-CoA dehydrogenase: acadvl (130231786).
2. trans-Hexadec-2-enoyl-CoA <=> (S)-3-Hydroxyhexadecanoyl-CoA. (S)-3-Hydroxyhexadecanoyl-CoA <=> trans-Hexadec-2-enoyl-CoA + H2O (R04738, EC 4.2.1.17). Catalysed by enoyl-CoA hydratase: echs1 (130239989); enoyl-CoA hydratase / 3-hydroxyacyl-CoA dehydrogenase / 3,2-trans-enoyl-CoA isomerase: ehhadh (130235187); enoyl-CoA hydratase / long-chain 3-hydroxyacyl-CoA dehydrogenase: hadhab (130244331), hadhaa (130248028).
3. (S)-3-Hydroxyhexadecanoyl-CoA <=> 3-Oxopalmitoyl-CoA. (S)-3-Hydroxyhexadecanoyl-CoA + NAD+ <=> 3-Oxopalmitoyl-CoA + NADH + H+ (R04737, EC 1.1.1.211, 1.1.1.35). Catalysed by 3-hydroxyacyl-CoA dehydrogenase: hadh (130225660); enoyl-CoA hydratase / 3-hydroxyacyl-CoA dehydrogenase / 3,2-trans-enoyl-CoA isomerase: ehhadh; enoyl-CoA hydratase / long-chain 3-hydroxyacyl-CoA dehydrogenase: hadhab, hadhaa.
4. 3-Oxopalmitoyl-CoA <=> Tetradecanoyl-CoA + Acetyl-CoA. Tetradecanoyl-CoA + Acetyl-CoA <=> CoA + 3-Oxopalmitoyl-CoA (R03991, EC 2.3.1.16). Catalysed by acetyl-CoA acyltransferase 2: acaa2 (130233903); acetyl-CoA acyltransferase 1: acaa1 (130218792).
5. Tetradecanoyl-CoA => trans-Tetradec-2-enoyl-CoA. Tetradecanoyl-CoA + FAD <=> trans-Tetradec-2-enoyl-CoA + FADH2 (R03990, EC 1.3.3.6, 1.3.8.7, 1.3.8.9). Catalysed by acyl-CoA oxidase: 130230653, acox3; acyl-CoA dehydrogenase: acadm; very long chain acyl-CoA dehydrogenase: acadvl.
6. trans-Tetradec-2-enoyl-CoA <=> (S)-3-Hydroxytetradecanoyl-CoA. (S)-3-Hydroxytetradecanoyl-CoA <=> trans-Tetradec-2-enoyl-CoA + H2O (R04740, EC 4.2.1.17). Catalysed by enoyl-CoA hydratase: echs1; enoyl-CoA hydratase / 3-hydroxyacyl-CoA dehydrogenase / 3,2-trans-enoyl-CoA isomerase: ehhadh; enoyl-CoA hydratase / long-chain 3-hydroxyacyl-CoA dehydrogenase: hadhab, hadhaa.
7. (S)-3-Hydroxytetradecanoyl-CoA <=> 3-Oxotetradecanoyl-CoA. (S)-3-Hydroxytetradecanoyl-CoA + NAD+ <=> 3-Oxotetradecanoyl-CoA + NADH (R04739, EC 1.1.1.211, 1.1.1.35). Catalysed by 3-hydroxyacyl-CoA dehydrogenase: hadh; enoyl-CoA hydratase / 3-hydroxyacyl-CoA dehydrogenase / 3,2-trans-enoyl-CoA isomerase: ehhadh; enoyl-CoA hydratase / long-chain 3-hydroxyacyl-CoA dehydrogenase: hadhab, hadhaa.
8. 3-Oxotetradecanoyl-CoA <=> Lauroyl-CoA + Acetyl-CoA. Lauroyl-CoA + Acetyl-CoA <=> CoA + 3-Oxotetradecanoyl-CoA (R03858, EC 2.3.1.16). Catalysed by acetyl-CoA acyltransferase 2: acaa2; acetyl-CoA acyltransferase 1: acaa1.
9. Lauroyl-CoA => 2-trans-Dodecenoyl-CoA. Lauroyl-CoA + FAD <=> 2-trans-Dodecenoyl-CoA + FADH2 (R03857, EC 1.3.3.6, 1.3.8.7). Catalysed by acyl-CoA oxidase: 130230653, acox3; acyl-CoA dehydrogenase: acadm.
10. 2-trans-Dodecenoyl-CoA <=> (S)-3-Hydroxydodecanoyl-CoA. (S)-3-Hydroxydodecanoyl-CoA <=> 2-trans-Dodecenoyl-CoA + H2O (R04170, EC 4.2.1.17). Catalysed by enoyl-CoA hydratase: echs1; enoyl-CoA hydratase / 3-hydroxyacyl-CoA dehydrogenase / 3,2-trans-enoyl-CoA isomerase: ehhadh; enoyl-CoA hydratase / long-chain 3-hydroxyacyl-CoA dehydrogenase: hadhab, hadhaa.
11. (S)-3-Hydroxydodecanoyl-CoA <=> 3-Oxododecanoyl-CoA. (S)-3-Hydroxydodecanoyl-CoA + NAD+ <=> 3-Oxododecanoyl-CoA + NADH + H+ (R04741, EC 1.1.1.211, 1.1.1.35). Catalysed by 3-hydroxyacyl-CoA dehydrogenase: hadh; enoyl-CoA hydratase / 3-hydroxyacyl-CoA dehydrogenase / 3,2-trans-enoyl-CoA isomerase: ehhadh; enoyl-CoA hydratase / long-chain 3-hydroxyacyl-CoA dehydrogenase: hadhab, hadhaa.
12. 3-Oxododecanoyl-CoA <=> Decanoyl-CoA + Acetyl-CoA. Decanoyl-CoA + Acetyl-CoA <=> CoA + 3-Oxododecanoyl-CoA (R04742, EC 2.3.1.16). Catalysed by acetyl-CoA acyltransferase 2: acaa2; acetyl-CoA acyltransferase 1: acaa1.
13. Decanoyl-CoA => trans-Dec-2-enoyl-CoA. Decanoyl-CoA + FAD <=> trans-Dec-2-enoyl-CoA + FADH2 (R04754, EC 1.3.3.6, 1.3.8.7). Catalysed by acyl-CoA oxidase: 130230653, acox3; acyl-CoA dehydrogenase: acadm.
14. trans-Dec-2-enoyl-CoA <=> (S)-Hydroxydecanoyl-CoA. (S)-Hydroxydecanoyl-CoA <=> trans-Dec-2-enoyl-CoA + H2O (R04744, EC 4.2.1.17). Catalysed by enoyl-CoA hydratase: echs1; enoyl-CoA hydratase / 3-hydroxyacyl-CoA dehydrogenase / 3,2-trans-enoyl-CoA isomerase: ehhadh; enoyl-CoA hydratase / long-chain 3-hydroxyacyl-CoA dehydrogenase: hadhab, hadhaa.
15. (S)-Hydroxydecanoyl-CoA <=> 3-Oxodecanoyl-CoA. (S)-Hydroxydecanoyl-CoA + NAD+ <=> 3-Oxodecanoyl-CoA + NADH + H+ (R04743, EC 1.1.1.211, 1.1.1.35). Catalysed by 3-hydroxyacyl-CoA dehydrogenase: hadh; enoyl-CoA hydratase / 3-hydroxyacyl-CoA dehydrogenase / 3,2-trans-enoyl-CoA isomerase: ehhadh; enoyl-CoA hydratase / long-chain 3-hydroxyacyl-CoA dehydrogenase: hadhab, hadhaa.
16. 3-Oxodecanoyl-CoA <=> Octanoyl-CoA + Acetyl-CoA. Octanoyl-CoA + Acetyl-CoA <=> CoA + 3-Oxodecanoyl-CoA (R03778, EC 2.3.1.16). Catalysed by acetyl-CoA acyltransferase 2: acaa2; acetyl-CoA acyltransferase 1: acaa1.
17. Octanoyl-CoA => trans-Oct-2-enoyl-CoA. Octanoyl-CoA + FAD <=> trans-Oct-2-enoyl-CoA + FADH2 (R03777, EC 1.3.3.6, 1.3.8.7). Catalysed by acyl-CoA oxidase: 130230653, acox3; acyl-CoA dehydrogenase: acadm.
18. trans-Oct-2-enoyl-CoA <=> (S)-3-Hydroxyoctanoyl-CoA. (S)-3-Hydroxyoctanoyl-CoA <=> trans-Oct-2-enoyl-CoA + H2O (R04746, EC 4.2.1.17). Catalysed by enoyl-CoA hydratase: echs1; enoyl-CoA hydratase / 3-hydroxyacyl-CoA dehydrogenase / 3,2-trans-enoyl-CoA isomerase: ehhadh; enoyl-CoA hydratase / long-chain 3-hydroxyacyl-CoA dehydrogenase: hadhab, hadhaa.
19. (S)-3-Hydroxyoctanoyl-CoA <=> 3-Oxooctanoyl-CoA. (S)-3-Hydroxyoctanoyl-CoA + NAD+ <=> 3-Oxooctanoyl-CoA + NADH + H+ (R04745, EC 1.1.1.211, 1.1.1.35). Catalysed by 3-hydroxyacyl-CoA dehydrogenase: hadh; enoyl-CoA hydratase / 3-hydroxyacyl-CoA dehydrogenase / 3,2-trans-enoyl-CoA isomerase: ehhadh; enoyl-CoA hydratase / long-chain 3-hydroxyacyl-CoA dehydrogenase: hadhab, hadhaa.
20. 3-Oxooctanoyl-CoA <=> Hexanoyl-CoA + Acetyl-CoA. Hexanoyl-CoA + Acetyl-CoA <=> CoA + 3-Oxooctanoyl-CoA (R04747, EC 2.3.1.16). Catalysed by acetyl-CoA acyltransferase 2: acaa2; acetyl-CoA acyltransferase 1: acaa1.
21. Hexanoyl-CoA => trans-Hex-2-enoyl-CoA. Hexanoyl-CoA + FAD <=> trans-Hex-2-enoyl-CoA + FADH2 (R04751, EC 1.3.3.6, 1.3.8.5, 1.3.8.7). Catalysed by acyl-CoA oxidase: 130230653, acox3; acyl-CoA dehydrogenase: acadm; short-chain 2-methylacyl-CoA dehydrogenase: acadsb (130238074).
22. trans-Hex-2-enoyl-CoA <=> (S)-Hydroxyhexanoyl-CoA. (S)-Hydroxyhexanoyl-CoA <=> trans-Hex-2-enoyl-CoA + H2O (R04749, EC 4.2.1.17). Catalysed by enoyl-CoA hydratase: echs1; enoyl-CoA hydratase / 3-hydroxyacyl-CoA dehydrogenase / 3,2-trans-enoyl-CoA isomerase: ehhadh; enoyl-CoA hydratase / long-chain 3-hydroxyacyl-CoA dehydrogenase: hadhab, hadhaa.
23. (S)-Hydroxyhexanoyl-CoA <=> 3-Oxohexanoyl-CoA. (S)-Hydroxyhexanoyl-CoA + NAD+ <=> 3-Oxohexanoyl-CoA + NADH + H+ (R04748, EC 1.1.1.211, 1.1.1.35). Catalysed by 3-hydroxyacyl-CoA dehydrogenase: hadh; enoyl-CoA hydratase / 3-hydroxyacyl-CoA dehydrogenase / 3,2-trans-enoyl-CoA isomerase: ehhadh; enoyl-CoA hydratase / long-chain 3-hydroxyacyl-CoA dehydrogenase: hadhab, hadhaa.
24. 3-Oxohexanoyl-CoA <=> Butanoyl-CoA + Acetyl-CoA. Acetyl-CoA + Butanoyl-CoA <=> CoA + 3-Oxohexanoyl-CoA (R01177, EC 2.3.1.16). Catalysed by acetyl-CoA acyltransferase 2: acaa2; acetyl-CoA acyltransferase 1: acaa1.
25. Butanoyl-CoA <=> Crotonoyl-CoA. Butanoyl-CoA + FAD <=> FADH2 + Crotonoyl-CoA (R01175, EC 1.3.3.6, 1.3.8.7). Catalysed by acyl-CoA oxidase: 130230653, acox3; acyl-CoA dehydrogenase: acadm; short-chain 2-methylacyl-CoA dehydrogenase: acadsb.
26. Crotonoyl-CoA <=> (S)-3-Hydroxybutanoyl-CoA. (S)-3-Hydroxybutanoyl-CoA <=> Crotonoyl-CoA + H2O (R03026, EC 4.2.1.17). Catalysed by enoyl-CoA hydratase: echs1; enoyl-CoA hydratase / 3-hydroxyacyl-CoA dehydrogenase / 3,2-trans-enoyl-CoA isomerase: ehhadh; enoyl-CoA hydratase / long-chain 3-hydroxyacyl-CoA dehydrogenase: hadhab, hadhaa.
27. (S)-3-Hydroxybutanoyl-CoA <=> Acetoacetyl-CoA. (S)-3-Hydroxybutanoyl-CoA + NAD+ <=> Acetoacetyl-CoA + NADH + H+ (R01975, EC 1.1.1.35). Catalysed by 3-hydroxyacyl-CoA dehydrogenase: hadh; enoyl-CoA hydratase / 3-hydroxyacyl-CoA dehydrogenase / 3,2-trans-enoyl-CoA isomerase: ehhadh.
28. Acetoacetyl-CoA <=> Acetyl-CoA. 2 Acetyl-CoA <=> CoA + Acetoacetyl-CoA (R00238, EC 2.3.1.16). Catalysed by acetyl-CoA acyltransferase 2: acaa2; acetyl-CoA acyltransferase 1: acaa1.

Fatty acid elongation in mitochondria (module M00085, complete in this genome):
1. Acyl-CoA + Acetyl-CoA => 3-Oxoacyl-CoA. Acyl-CoA + Acetyl-CoA <=> CoA + 3-Oxoacyl-CoA (R00391, EC 2.3.1.16). Catalysed by acetyl-CoA acyltransferase 2: acaa2.
2. 3-Oxoacyl-CoA => (3S)-3-Hydroxyacyl-CoA. (3S)-3-Hydroxyacyl-CoA + NAD+ <=> 3-Oxoacyl-CoA + NADH + H+ (R01778, EC 1.1.1.211, 1.1.1.35). Catalysed by 3-hydroxyacyl-CoA dehydrogenase: hadh; enoyl-CoA hydratase / long-chain 3-hydroxyacyl-CoA dehydrogenase: hadhab, hadhaa.
3. (3S)-3-Hydroxyacyl-CoA => trans-2,3-Dehydroacyl-CoA. (3S)-3-Hydroxyacyl-CoA <=> trans-2,3-Dehydroacyl-CoA + H2O (R02685, EC 4.2.1.17). Catalysed by enoyl-CoA hydratase: echs1; enoyl-CoA hydratase / long-chain 3-hydroxyacyl-CoA dehydrogenase: hadhab, hadhaa.
4. trans-2,3-Dehydroacyl-CoA => Acyl-CoA. Acyl-CoA + NADP+ <=> trans-2,3-Dehydroacyl-CoA + NADPH + H+ (R07162, EC 1.3.1.38). Catalysed by mitochondrial enoyl-[acyl-carrier protein] reductase / trans-2-enoyl-CoA reductase: mecr, 130247351.
5. From the substrate of step 1: Butanoyl-CoA + Acetyl-CoA <=> 3-Oxohexanoyl-CoA. Reaction R01177 (acaa2, acaa1), as in step 24 of module M00087.
6. 3-Oxohexanoyl-CoA <=> (S)-Hydroxyhexanoyl-CoA. Reaction R04748 (hadh, ehhadh, hadhab, hadhaa), as in step 23 of module M00087.
7. (S)-Hydroxyhexanoyl-CoA <=> trans-Hex-2-enoyl-CoA. Reaction R04749 (echs1, ehhadh, hadhab, hadhaa), as in step 22 of module M00087.
8. trans-Hex-2-enoyl-CoA => Hexanoyl-CoA. trans-Hex-2-enoyl-CoA + NADPH + H+ <=> Hexanoyl-CoA + NADP+ (R06985, EC 1.3.1.38). Catalysed by mitochondrial enoyl-[acyl-carrier protein] reductase / trans-2-enoyl-CoA reductase: mecr, 130247351.
9. Hexanoyl-CoA + Acetyl-CoA <=> 3-Oxooctanoyl-CoA. Reaction R04747 (acaa2, acaa1), as in step 20 of module M00087.
10. 3-Oxooctanoyl-CoA <=> (S)-3-Hydroxyoctanoyl-CoA. Reaction R04745 (hadh, ehhadh, hadhab, hadhaa), as in step 19 of module M00087.
11. (S)-3-Hydroxyoctanoyl-CoA <=> trans-Oct-2-enoyl-CoA. Reaction R04746 (echs1, ehhadh, hadhab, hadhaa), as in step 18 of module M00087.
12. trans-Oct-2-enoyl-CoA => Octanoyl-CoA. Octanoyl-CoA + NADP+ <=> trans-Oct-2-enoyl-CoA + NADPH + H+ (R03776, EC 1.3.1.38). Catalysed by mitochondrial enoyl-[acyl-carrier protein] reductase / trans-2-enoyl-CoA reductase: mecr, 130247351.
13. Octanoyl-CoA + Acetyl-CoA <=> 3-Oxodecanoyl-CoA. Reaction R03778 (acaa2, acaa1), as in step 16 of module M00087.
14. 3-Oxodecanoyl-CoA <=> (S)-Hydroxydecanoyl-CoA. Reaction R04743 (hadh, ehhadh, hadhab, hadhaa), as in step 15 of module M00087.
15. (S)-Hydroxydecanoyl-CoA <=> trans-Dec-2-enoyl-CoA. Reaction R04744 (echs1, ehhadh, hadhab, hadhaa), as in step 14 of module M00087.
16. trans-Dec-2-enoyl-CoA => Decanoyl-CoA. Decanoyl-CoA + NADP+ <=> trans-Dec-2-enoyl-CoA + NADPH + H+ (R04753, EC 1.3.1.38). Catalysed by mitochondrial enoyl-[acyl-carrier protein] reductase / trans-2-enoyl-CoA reductase: mecr, 130247351.
17. Decanoyl-CoA + Acetyl-CoA <=> 3-Oxododecanoyl-CoA. Reaction R04742 (acaa2, acaa1), as in step 12 of module M00087.
18. 3-Oxododecanoyl-CoA <=> (S)-3-Hydroxydodecanoyl-CoA. Reaction R04741 (hadh, ehhadh, hadhab, hadhaa), as in step 11 of module M00087.
19. (S)-3-Hydroxydodecanoyl-CoA <=> 2-trans-Dodecenoyl-CoA. Reaction R04170 (echs1, ehhadh, hadhab, hadhaa), as in step 10 of module M00087.
20. 2-trans-Dodecenoyl-CoA => Lauroyl-CoA. Lauroyl-CoA + NADP+ <=> 2-trans-Dodecenoyl-CoA + NADPH + H+ (R03856, EC 1.3.1.38). Catalysed by mitochondrial enoyl-[acyl-carrier protein] reductase / trans-2-enoyl-CoA reductase: mecr, 130247351.
21. Lauroyl-CoA + Acetyl-CoA <=> 3-Oxotetradecanoyl-CoA. Reaction R03858 (acaa2, acaa1), as in step 8 of module M00087.
22. 3-Oxotetradecanoyl-CoA <=> (S)-3-Hydroxytetradecanoyl-CoA. Reaction R04739 (hadh, ehhadh, hadhab, hadhaa), as in step 7 of module M00087.
23. (S)-3-Hydroxytetradecanoyl-CoA <=> trans-Tetradec-2-enoyl-CoA. Reaction R04740 (echs1, ehhadh, hadhab, hadhaa), as in step 6 of module M00087.
24. trans-Tetradec-2-enoyl-CoA => Tetradecanoyl-CoA. Tetradecanoyl-CoA + NADP+ <=> trans-Tetradec-2-enoyl-CoA + NADPH + H+ (R03989, EC 1.3.1.38). Catalysed by mitochondrial enoyl-[acyl-carrier protein] reductase / trans-2-enoyl-CoA reductase: mecr, 130247351.
25. Tetradecanoyl-CoA + Acetyl-CoA <=> 3-Oxopalmitoyl-CoA. Reaction R03991 (acaa2, acaa1), as in step 4 of module M00087.
26. 3-Oxopalmitoyl-CoA <=> (S)-3-Hydroxyhexadecanoyl-CoA. Reaction R04737 (hadh, ehhadh, hadhab, hadhaa), as in step 3 of module M00087.
27. (S)-3-Hydroxyhexadecanoyl-CoA <=> trans-Hexadec-2-enoyl-CoA. Reaction R04738 (echs1, ehhadh, hadhab, hadhaa), as in step 2 of module M00087.
28. trans-Hexadec-2-enoyl-CoA => Palmitoyl-CoA. Palmitoyl-CoA + NADP+ <=> trans-Hexadec-2-enoyl-CoA + NADPH + H+ (R01278, EC 1.3.1.38). Catalysed by mitochondrial enoyl-[acyl-carrier protein] reductase / trans-2-enoyl-CoA reductase: mecr, 130247351.

beta-Oxidation, peroxisome, VLCFA (module M00861, partly present):
1. (6Z,9Z,12Z,15Z,18Z,21Z)-Tetracosahexaenoyl-CoA => (2E,6Z,9Z,12Z,15Z,18Z,21Z)-Tetracosaheptaenoyl-CoA. (6Z,9Z,12Z,15Z,18Z,21Z)-Tetracosahexaenoyl-CoA + Oxygen <=> (2E,6Z,9Z,12Z,15Z,18Z,21Z)-Tetracosaheptaenoyl-CoA + Hydrogen peroxide (R07934, EC 1.3.3.6). Catalysed by acyl-CoA oxidase: 130230653, acox3.
2. (2E,6Z,9Z,12Z,15Z,18Z,21Z)-Tetracosaheptaenoyl-CoA => (3R,6Z,9Z,12Z,15Z,18Z,21Z)-3-Hydroxytetracosahexaenoyl-CoA. Reaction R07935.
3. (3R,6Z,9Z,12Z,15Z,18Z,21Z)-3-Hydroxytetracosahexaenoyl-CoA => (6Z,9Z,12Z,15Z,18Z,21Z)-3-Oxotetracosahexaenoyl-CoA. Reaction R07936.
4. (6Z,9Z,12Z,15Z,18Z,21Z)-3-Oxotetracosahexaenoyl-CoA => (4Z,7Z,10Z,13Z,16Z,19Z)-Docosahexaenoyl-CoA. (4Z,7Z,10Z,13Z,16Z,19Z)-Docosahexaenoyl-CoA + Acetyl-CoA <=> CoA + (6Z,9Z,12Z,15Z,18Z,21Z)-3-Oxotetracosahexaenoyl-CoA (R07937, EC 2.3.1.16, 2.3.1.176). Catalysed by acetyl-CoA acyltransferase 1: acaa1; sterol carrier protein 2: 130240808.
5. New starting compound: (6Z,9Z,12Z,15Z,18Z)-Tetracosapentaenoyl-CoA => (2E,6Z,9Z,12Z,15Z,18Z)-Tetracosahexaenoyl-CoA. (6Z,9Z,12Z,15Z,18Z)-Tetracosapentaenoyl-CoA + Oxygen <=> (2E,6Z,9Z,12Z,15Z,18Z)-Tetracosahexaenoyl-CoA + Hydrogen peroxide (R07950, EC 1.3.3.6). Catalysed by acyl-CoA oxidase: 130230653, acox3.
6. (2E,6Z,9Z,12Z,15Z,18Z)-Tetracosahexaenoyl-CoA => (3R,6Z,9Z,12Z,15Z,18Z)-3-Hydroxytetracosapentaenoyl-CoA. Reaction R07951.
7. (3R,6Z,9Z,12Z,15Z,18Z)-3-Hydroxytetracosapentaenoyl-CoA => (6Z,9Z,12Z,15Z,18Z)-3-Oxotetracosapentaenoyl-CoA. Reaction R07952.
8. (6Z,9Z,12Z,15Z,18Z)-3-Oxotetracosapentaenoyl-CoA => (4Z,7Z,10Z,13Z,16Z)-Docosapentaenoyl-CoA. (4Z,7Z,10Z,13Z,16Z)-Docosapentaenoyl-CoA + Acetyl-CoA <=> CoA + (6Z,9Z,12Z,15Z,18Z)-3-Oxotetracosapentaenoyl-CoA (R07953, EC 2.3.1.16, 2.3.1.176). Catalysed by acetyl-CoA acyltransferase 1: acaa1; sterol carrier protein 2: 130240808.

Fatty acid biosynthesis, initiation (module M00082, partly present):
1. Acetyl-CoA => Malonyl-CoA. Reaction R00742.
2. Malonyl-CoA => Malonyl-[acyl-carrier protein]. Malonyl-CoA + Acyl-carrier protein <=> CoA + Malonyl-[acyl-carrier protein] (R01626, EC 2.3.1.85). Catalysed by fatty acid synthase, animal type: fasn.
3. From the substrate of step 1: Acetyl-CoA => Acetyl-[acyl-carrier protein]. Acetyl-CoA + Acyl-carrier protein <=> CoA + Acetyl-[acyl-carrier protein] (R01624, EC 2.3.1.85). Catalysed by fatty acid synthase, animal type: fasn.
4. Acetyl-[acyl-carrier protein] + Malonyl-[acyl-carrier protein] => Acetoacetyl-[acp]. Reaction R04355 (fasn, oxsm), as in step 1 of module M00083.

Further reactions:
* Hexadecanoic acid => Palmitoyl-CoA. ATP + Hexadecanoic acid + CoA <=> AMP + Palmitoyl-CoA + Diphosphate (R01280, EC 6.2.1.3). Catalysed by long-chain-fatty-acid---CoA ligase: acsl6 (130214389), acsl4b (130229068), acsl1a (130231536), acsl2 (130233132), acsl5 (130238932), acsl4a (130240365), acsl3a (130241874), acsl3b (130247659).
* Hexadecanoyl-[acp] => Hexadecanoic acid. Hexadecanoyl-[acp] + H2O <=> Acyl-carrier protein + Hexadecanoic acid (R01706, EC 2.3.1.85). Catalysed by fatty acid synthase, animal type: fasn.
* Hexadecanoyl-[acp] => 3-Oxostearoyl-[acp]. Hexadecanoyl-[acp] + Malonyl-[acyl-carrier protein] <=> 3-Oxostearoyl-[acp] + Acyl-carrier protein + CO2 (R07762, EC 2.3.1.179). Catalysed by 3-oxoacyl-[acyl-carrier-protein] synthase II: oxsm.
* 3-Oxostearoyl-CoA => 3-Hydroxyoctadecanoyl-CoA. 3-Oxostearoyl-CoA + NADPH + H+ <=> 3-Hydroxyoctadecanoyl-CoA + NADP+ (R07759, EC 1.1.1.330). Catalysed by 17beta-estradiol 17-dehydrogenase / very-long-chain 3-oxoacyl-CoA reductase: hsd17b12a (130219472), hsd20b2 (130229496), hsd17b12b (130232260).
* 3-Hydroxyoctadecanoyl-CoA => (2E)-Octadecenoyl-CoA. 3-Hydroxyoctadecanoyl-CoA <=> (2E)-Octadecenoyl-CoA + H2O (R07760, EC 4.2.1.134). Catalysed by very-long-chain (3R)-3-hydroxyacyl-CoA dehydratase: hacd1 (130232360), hacd4 (130232770), hacd2 (130235200), hacd3 (130245430).
* (2E)-Octadecenoyl-CoA => Stearoyl-CoA. (2E)-Octadecenoyl-CoA + NADPH + H+ <=> Stearoyl-CoA + NADP+ (R07761, EC 1.3.1.93). Catalysed by very-long-chain enoyl-CoA reductase: tecrl2a (130218550), tecra (130221628), tecrb (130223208), tecrl2b (130242178).
* Links Stearoyl-CoA and Oleoyl-CoA. Stearoyl-CoA + 2 Ferrocytochrome b5 + Oxygen + 2 H+ <=> Oleoyl-CoA + 2 Ferricytochrome b5 + 2 H2O (R02222, EC 1.14.19.1). Catalysed by stearoyl-CoA desaturase (Delta-9 desaturase): scd (130238617), scdb (130239418).
* Linoleoyl-CoA => gamma-Linolenoyl-CoA. Linoleoyl-CoA + 2 Ferrocytochrome b5 + Oxygen + 2 H+ <=> gamma-Linolenoyl-CoA + 2 Ferricytochrome b5 + 2 H2O (R03814, EC 1.14.19.3). Catalysed by acyl-CoA 6-desaturase (Delta-6 desaturase): fads2 (130219251).
* (9Z,12Z,15Z)-Octadecatrienoyl-CoA => (6Z,9Z,12Z,15Z)-Octadecatetraenoyl-CoA. (9Z,12Z,15Z)-Octadecatrienoyl-CoA + 2 Ferrocytochrome b5 + Oxygen + 2 H+ <=> (6Z,9Z,12Z,15Z)-Octadecatetraenoyl-CoA + 2 Ferricytochrome b5 + 2 H2O (R07933, EC 1.14.19.3). Catalysed by acyl-CoA 6-desaturase (Delta-6 desaturase): fads2.
* Oleoyl-CoA => (6Z,9Z)-Octadecadienoyl-CoA. Oleoyl-CoA + 2 Ferrocytochrome b5 + Oxygen + 2 H+ <=> (6Z,9Z)-Octadecadienoyl-CoA + 2 Ferricytochrome b5 + 2 H2O (R12167, EC 1.14.19.3). Catalysed by acyl-CoA 6-desaturase (Delta-6 desaturase): fads2.
* L-Palmitoylcarnitine => Palmitoyl-CoA. Palmitoyl-CoA + L-Carnitine <=> CoA + L-Palmitoylcarnitine (R01923, EC 2.3.1.21). Catalysed by carnitine O-palmitoyltransferase 1, liver isoform: 130218156, cpt1ab (130219095), cpt1a2b (130221277), cpt1aa (130232244), 130245496; carnitine O-palmitoyltransferase 2: cpt2 (130233605).
* (9Z,12Z,15Z,18Z,21Z)-Tetracosapentaenoyl-CoA => (6Z,9Z,12Z,15Z,18Z,21Z)-Tetracosahexaenoyl-CoA. (9Z,12Z,15Z,18Z,21Z)-Tetracosapentaenoyl-CoA + 2 Ferrocytochrome b5 + Oxygen + 2 H+ <=> (6Z,9Z,12Z,15Z,18Z,21Z)-Tetracosahexaenoyl-CoA + 2 Ferricytochrome b5 + 2 H2O (R11110, EC 1.14.19.3). Catalysed by acyl-CoA 6-desaturase (Delta-6 desaturase): fads2.
* (9Z,12Z,15Z,18Z)-Tetracosatetraenoyl-CoA => (6Z,9Z,12Z,15Z,18Z)-Tetracosapentaenoyl-CoA. (9Z,12Z,15Z,18Z)-Tetracosatetraenoyl-CoA + 2 Ferrocytochrome b5 + Oxygen + 2 H+ <=> (6Z,9Z,12Z,15Z,18Z)-Tetracosapentaenoyl-CoA + 2 Ferricytochrome b5 + 2 H2O (R11111, EC 1.14.19.3). Catalysed by acyl-CoA 6-desaturase (Delta-6 desaturase): fads2.
* Icosenoyl-CoA => (8Z,11Z)-Icosadienoyl-CoA. Icosenoyl-CoA + 2 Ferrocytochrome b5 + Oxygen + 2 H+ <=> (8Z,11Z)-Icosadienoyl-CoA + 2 Ferricytochrome b5 + 2 H2O (R12168, EC 1.14.19.3). Catalysed by acyl-CoA 6-desaturase (Delta-6 desaturase): fads2.
* (11Z,14Z,17Z)-Icosatrienoyl-CoA => (8Z,11Z,14Z,17Z)-Icosatetraenoyl-CoA. (11Z,14Z,17Z)-Icosatrienoyl-CoA + 2 Ferrocytochrome b5 + Oxygen + 2 H+ <=> (8Z,11Z,14Z,17Z)-Icosatetraenoyl-CoA + 2 Ferricytochrome b5 + 2 H2O (R12170, EC 1.14.19.3). Catalysed by acyl-CoA 6-desaturase (Delta-6 desaturase): fads2.
* (11Z,14Z)-Icosadienoyl-CoA => 8,11,14-Eicosatrienoyl-CoA. (11Z,14Z)-Icosadienoyl-CoA + 2 Ferrocytochrome b5 + Oxygen + 2 H+ <=> 8,11,14-Eicosatrienoyl-CoA + 2 Ferricytochrome b5 + 2 H2O (R12171, EC 1.14.19.3). Catalysed by acyl-CoA 6-desaturase (Delta-6 desaturase): fads2.

Other genes on the map:
* elovl5 (130239469): elongation of very long chain fatty acids protein 5 [K10244; EC 2.3.1.199]
* elovl4b (130217147): elongation of very long chain fatty acids protein 4 [K10249; EC 2.3.1.199]
* elovl8b (130233675): elongation of very long chain fatty acids protein 4 [K10249; EC 2.3.1.199]
* elovl8a (130234825): elongation of very long chain fatty acids protein 4 [K10249; EC 2.3.1.199]
* elovl4a (130243735): elongation of very long chain fatty acids protein 4 [K10249; EC 2.3.1.199]
* elovl7a (130233705): elongation of very long chain fatty acids protein 7 [K10250; EC 2.3.1.199]
* hsd17b8 (130246577): 17beta-estradiol 17-dehydrogenase / 3alpha(17beta)-hydroxysteroid dehydrogenase (NAD+) / 3-oxoacyl-[acyl-carrier protein] reductase alpha subunit [K13370; EC 1.1.1.62, 1.1.1.239]

Modules complete in this genome:
* beta-Oxidation, acyl-CoA synthesis (M00086)
* Fatty acid elongation in endoplasmic reticulum (M00415)
* Fatty acid biosynthesis, elongation (M00083)
* Fatty acid elongation in mitochondria (M00085)
* beta-Oxidation (M00087)
